AGORA2 Salmonella enterica subsp enterica serovar Enteritidis str 576709: Urea cycle
Organism: Salmonella enterica subsp enterica serovar Enteritidis str 576709
8 reactions and 20 genes.

1. N-acetylglutamate synthase, EC 2.3.1.1
   Acetyl-CoA + L-glutamate => N-acetyl-L-glutamate(2-) + CoA + H+  (cytosol)
   Genes: 887063.3.4365_1.peg

2. Acetylornithine deacetylase, reversible, EC 3.5.1.14, 3.5.1.16
   N(2)-acetyl-L-ornithine + H2O <=> Acetate + Ornithine  (cytosol)
   Genes: 887063.3.2288_10.peg or 887063.3.233_8.peg or 887063.3.4126_14.peg

3. Glycine Amidinotransferase, Cytosolic, EC 2.1.4.1
   L-arginine + Glycine <=> guanidinoacetic acid + Ornithine  (cytosol)
   Genes: WP_000130175.1 or SEEE6709_RS37860 or SEEE6709_RS24990 or SEEE6709_RS32530

4. ornithine carbamoyltransferase, EC 2.1.3.3
   Carbamoyl phosphate + Ornithine <=> L-citrulline + H+ + phosphate  (cytosol)
   Genes: 887063.3.1238_21.peg or 887063.3.1245_21.peg

5. Ornithine Decarboxylase, EC 4.1.1.17
   H+ + Ornithine => CO2 + Putrescine  (cytosol)
   Genes: (WP_001292402.1 or SEEE6709_RS30345 or SEEE6709_RS45205 or WP_000839732.1) or (WP_000056599.1 or SEEE6709_RS44700 or WP_000132307.1 or SEEE6709_RS33710)

6. Spermidine Synthase, EC 2.5.1.16
   S-Adenosylmethioninamine + Putrescine => 5-Methylthioadenosine + H+ + Spermidine  (cytosol)
   Genes: SEEE6709_RS38685

7. N-acetyl-g-glutamyl-phosphate reductase, EC 1.2.1.38
   2-acetamido-5-oxopentanoate + NADP+ + phosphate <=> N-acetyl-L-gamma-glutamyl phosphate(3-) + H+ + NADPH  (cytosol)
   Genes: 887063.3.1764.peg

8. L-Glutamate 5-Semialdehyde Dehydratase (Spontaneous)
   L-Glutamate 5-semialdehyde => 1-Pyrroline-5-carboxylate + H2O + H+  (cytosol)